A KEGG organism pathway
Organism: Moritella yayanosii (Prokaryotes > Bacteria > other Gammaproteobacteria > Moritella) (part 2 of 2)
Projected from a reference pathway through KEGG orthologs, so not all of it need apply to this organism.

## Reaction sequence 14
3. Precursor Z => Molybdopterin. Precursor Z + 2 Thiocarboxy-[sulfur-carrier protein] <=> Molybdopterin + 2 Sulfur-carrier protein (R09395, EC 2.8.1.12). Catalysed by molybdopterin synthase catalytic subunit: moaE (MORIYA_1007).
4. Molybdopterin => Adenylated molybdopterin. ATP + Molybdopterin <=> Diphosphate + Adenylated molybdopterin (R09726, EC 2.7.7.75). Catalysed by molybdopterin adenylyltransferase: moaB (MORIYA_1010); molybdopterin adenylyltransferase: mogA (MORIYA_0899).
5. Adenylated molybdopterin => Molybdoenzyme molybdenum cofactor. Adenylated molybdopterin + Molybdate <=> Molybdoenzyme molybdenum cofactor + AMP + H2O (R09735, EC 2.10.1.1). Catalysed by molybdopterin molybdotransferase: moeA (MORIYA_0286), MORIYA_2211.

## Reaction sequence 15
1. IMP => N6-(1,2-Dicarboxyethyl)-AMP. GTP + IMP + L-Aspartate <=> GDP + Orthophosphate + N6-(1,2-Dicarboxyethyl)-AMP (R01135, EC 6.3.4.4). Catalysed by adenylosuccinate synthase: purA (MORIYA_2453).
2. N6-(1,2-Dicarboxyethyl)-AMP => AMP. N6-(1,2-Dicarboxyethyl)-AMP <=> Fumarate + AMP (R01083, EC 4.3.2.2). Catalysed by adenylosuccinate lyase: purB (MORIYA_4197).
3. AMP => ADP. ATP + AMP <=> 2 ADP (R00127, EC 2.7.4.3). Catalysed by adenylate kinase: adk (MORIYA_0292).
4. ADP => ATP. ATP + NDP <=> ADP + Nucleoside triphosphate (R00331, EC 2.7.4.6). Catalysed by nucleoside-diphosphate kinase: ndk.

## Reaction sequence 16
1. Octanoyl-[acp] => [Lipoyl-carrier protein E2]-N6-octanoyl-L-lysine. Octanoyl-[acp] + Lipoyl-carrier protein E2 <=> [Lipoyl-carrier protein E2]-N6-octanoyl-L-lysine + Acyl-carrier protein (R12427, EC 2.3.1.181). Catalysed by lipoyl(octanoyl) transferase: lipB (MORIYA_2397).
2. [Lipoyl-carrier protein E2]-N6-octanoyl-L-lysine => Enzyme N6-(dihydrolipoyl)lysine. [Lipoyl-carrier protein E2]-N6-octanoyl-L-lysine + [Fe-S] cluster scaffold protein carrying a [4Fe-4S]2+ cluster + 2 S-Adenosyl-L-methionine + 2 Reduced [2Fe-2S] ferredoxin + 8 H+ <=> Enzyme N6-(dihydrolipoyl)lysine + [Fe-S] cluster scaffold protein + 2 Hydrogen sulfide + 4 Fe2+ + 2 L-Methionine + 2 5'-Deoxyadenosine + 2 Oxidized [2Fe-2S] ferredoxin (R12423, EC 2.8.1.8). Catalysed by lipoyl synthase: lipA (MORIYA_2398).
3. From the substrate of step 1: Octanoyl-[acp] => [Glycine cleavage system H]-N6-octanoyl-L-lysine. Octanoyl-[acp] + Glycine cleavage system H <=> [Glycine cleavage system H]-N6-octanoyl-L-lysine + Acyl-carrier protein (R12428, EC 2.3.1.181). Catalysed by lipoyl(octanoyl) transferase: lipB.
4. [Glycine cleavage system H]-N6-octanoyl-L-lysine => Dihydrolipoylprotein. [Glycine cleavage system H]-N6-octanoyl-L-lysine + [Fe-S] cluster scaffold protein carrying a [4Fe-4S]2+ cluster + 2 S-Adenosyl-L-methionine + 2 Reduced [2Fe-2S] ferredoxin + 8 H+ <=> Dihydrolipoylprotein + [Fe-S] cluster scaffold protein + 2 Hydrogen sulfide + 4 Fe2+ + 2 L-Methionine + 2 5'-Deoxyadenosine + 2 Oxidized [2Fe-2S] ferredoxin (R12424, EC 2.8.1.8). Catalysed by lipoyl synthase: lipA.

## Reaction sequence 17
1. L-Glutamate => gamma-L-Glutamyl-L-cysteine. ATP + L-Glutamate + L-Cysteine <=> ADP + Orthophosphate + gamma-L-Glutamyl-L-cysteine (R00894, EC 6.3.2.2). Catalysed by glutamate---cysteine ligase: gshA (MORIYA_2475).
2. gamma-L-Glutamyl-L-cysteine => Glutathione. ATP + gamma-L-Glutamyl-L-cysteine + Glycine <=> ADP + Orthophosphate + Glutathione (R00497, EC 6.3.2.3). Catalysed by glutathione synthase: gshB (MORIYA_3841); glutathione synthase: MORIYA_2009.

## Reaction sequence 18
1. Uroporphyrinogen III => Precorrin 2. 2 S-Adenosyl-L-methionine + Uroporphyrinogen III <=> 2 S-Adenosyl-L-homocysteine + Precorrin 2 (R03194, EC 2.1.1.107). Catalysed by uroporphyrin-III C-methyltransferase: cobA (MORIYA_2595), MORIYA_3374; uroporphyrin-III C-methyltransferase: MORIYA_3042.
2. Precorrin 2 => Sirohydrochlorin. Precorrin 2 + NAD+ <=> Sirohydrochlorin + NADH + H+ (R03947, EC 1.3.1.76). Catalysed by precorrin-2 dehydrogenase: MORIYA_3495.
3. Sirohydrochlorin => Cobalt-sirohydrochlorin. Sirohydrochlorin + Cobalt ion <=> Cobalt-sirohydrochlorin + 2 H+ (R05807, EC 4.99.1.3). Catalysed by sirohydrochlorin cobaltochelatase: MORIYA_3824.
4. Cobalt-sirohydrochlorin => Cobalt-factor III. Cobalt-sirohydrochlorin + S-Adenosyl-L-methionine <=> Cobalt-factor III + S-Adenosyl-L-homocysteine (R05808, EC 2.1.1.151). Catalysed by precorrin-2/cobalt-factor-2 C20-methyltransferase: MORIYA_3820.
5. Cobalt-factor III => Cobalt-precorrin 4. S-Adenosyl-L-methionine + Cobalt-factor III + Reduced acceptor <=> S-Adenosyl-L-homocysteine + Cobalt-precorrin 4 + Acceptor (R11580, EC 2.1.1.272). Catalysed by precorrin-3B C17-methyltransferase / cobalt-factor III methyltransferase: MORIYA_3822.
6. Cobalt-precorrin 4 => Cobalt-precorrin 5A. Cobalt-precorrin 4 + S-Adenosyl-L-methionine <=> Cobalt-precorrin 5A + S-Adenosyl-L-homocysteine (R05810, EC 2.1.1.271). Catalysed by precorrin-4/cobalt-precorrin-4 C11-methyltransferase: cobM (MORIYA_3823).
7. Cobalt-precorrin 5A => Cobalt-precorrin 5B. Cobalt-precorrin 5A + H2O <=> Cobalt-precorrin 5B + Acetaldehyde (R07772, EC 3.7.1.12). Catalysed by cobalt-precorrin 5A hydrolase: MORIYA_3821.
8. Cobalt-precorrin 5B => Cobalt-precorrin 6. Cobalt-precorrin 5B + S-Adenosyl-L-methionine <=> Cobalt-precorrin 6 + S-Adenosyl-L-homocysteine (R07773, EC 2.1.1.195). Catalysed by cobalt-precorrin-5B (C1)-methyltransferase: cbiD (MORIYA_3816).
9. Cobalt-precorrin 6 => Cobalt-dihydro-precorrin 6. Cobalt-precorrin 6 + NADH + H+ <=> Cobalt-dihydro-precorrin 6 + NAD+ (R05812, EC 1.3.1.106). Catalysed by precorrin-6A/cobalt-precorrin-6A reductase: MORIYA_3817.
10. Cobalt-dihydro-precorrin 6 => Cobalt-precorrin 7. Cobalt-dihydro-precorrin 6 + S-Adenosyl-L-methionine <=> Cobalt-precorrin 7 + S-Adenosyl-L-homocysteine + CO2 (R07774, EC 2.1.1.196). Catalysed by precorrin-6B C5,15-methyltransferase / cobalt-precorrin-6B C5,C15-methyltransferase: MORIYA_3819.
11. Cobalt-precorrin 7 => Cobalt-precorrin 8. Cobalt-precorrin 7 + S-Adenosyl-L-methionine <=> Cobalt-precorrin 8 + S-Adenosyl-L-homocysteine (R07775, EC 2.1.1.289). Catalysed by precorrin-6B C5,15-methyltransferase / cobalt-precorrin-6B C5,C15-methyltransferase: MORIYA_3819.
12. Cobalt-precorrin 8 <=> Cobyrinate (R05814, EC 5.4.99.60). Catalysed by precorrin-8X/cobalt-precorrin-8 methylmutase: cobH (MORIYA_3818).
13. Cobyrinate => Cob(II)yrinate a,c diamide. Cobyrinate + 2 L-Glutamine + 2 ATP + 2 H2O <=> Cob(II)yrinate a,c diamide + 2 L-Glutamate + 2 ADP + 2 Orthophosphate (R05815, EC 6.3.5.11). Catalysed by cobyrinic acid a,c-diamide synthase: cobB (MORIYA_3814).

## Reaction sequence 19 (genes listed for only part of it)
1. Uroporphyrinogen III => Precorrin 2. Reaction R03194 (cobA, MORIYA_3374, MORIYA_3042), as in step 1 of reaction sequence 18.
2. Precorrin 2 => Precorrin 3A. S-Adenosyl-L-methionine + Precorrin 2 <=> S-Adenosyl-L-homocysteine + Precorrin 3A + H+ (R03948, EC 2.1.1.130). Catalysed by precorrin-2/cobalt-factor-2 C20-methyltransferase: MORIYA_3820.
3. Precorrin 3A => Precorrin 3B. Reaction R05217. No gene is listed for this step.
4. Precorrin 3B => Precorrin 4. S-Adenosyl-L-methionine + Precorrin 3B <=> S-Adenosyl-L-homocysteine + Precorrin 4 (R05180, EC 2.1.1.131). Catalysed by precorrin-3B C17-methyltransferase / cobalt-factor III methyltransferase: MORIYA_3822.
5. Precorrin 4 => Precorrin 5. S-Adenosyl-L-methionine + Precorrin 4 <=> S-Adenosyl-L-homocysteine + Precorrin 5 (R05181, EC 2.1.1.133). Catalysed by precorrin-4/cobalt-precorrin-4 C11-methyltransferase: cobM.
6. Precorrin 5 => Precorrin 6X. Reaction R05219. No gene is listed for this step.
7. Precorrin 6X => Precorrin 6Y. Precorrin 6Y + NADP+ <=> Precorrin 6X + NADPH + H+ (R05150, EC 1.3.1.54). Catalysed by precorrin-6A/cobalt-precorrin-6A reductase: MORIYA_3817.
8. Precorrin 6Y => Precorrin 8X. 2 S-Adenosyl-L-methionine + Precorrin 6Y <=> 2 S-Adenosyl-L-homocysteine + Precorrin 8X + CO2 (R05149, EC 2.1.1.132). Catalysed by precorrin-6B C5,15-methyltransferase / cobalt-precorrin-6B C5,C15-methyltransferase: MORIYA_3819.
9. Precorrin 8X <=> Hydrogenobyrinate (R05177, EC 5.4.99.61). Catalysed by precorrin-8X/cobalt-precorrin-8 methylmutase: cobH.
10. Hydrogenobyrinate => Hydrogenobyrinate a,c diamide. Hydrogenobyrinate + 2 L-Glutamine + 2 ATP + 2 H2O <=> Hydrogenobyrinate a,c diamide + 2 Orthophosphate + 2 L-Glutamate + 2 ADP (R05224, EC 6.3.5.9). Catalysed by cobyrinic acid a,c-diamide synthase: cobB.
11. Hydrogenobyrinate a,c diamide => Cob(II)yrinate a,c diamide. Hydrogenobyrinate a,c diamide + Cobalt ion + ATP + H2O <=> Cob(II)yrinate a,c diamide + Orthophosphate + ADP + H+ (R05227, EC 6.6.1.2). Catalysed by cobaltochelatase CobN: cobN (MORIYA_3826).

## Reaction sequence 20 (genes listed for only part of it)
1. Chorismate <=> Isochorismate (R01717, EC 5.4.4.2). Catalysed by menaquinone-specific isochorismate synthase: menF (MORIYA_1410).
2. Isochorismate => 2-Succinyl-5-enolpyruvyl-6-hydroxy-3-cyclohexene-1-carboxylate. Isochorismate + 2-Oxoglutarate <=> 2-Succinyl-5-enolpyruvyl-6-hydroxy-3-cyclohexene-1-carboxylate + CO2 (R08165, EC 2.2.1.9). Catalysed by 2-succinyl-5-enolpyruvyl-6-hydroxy-3-cyclohexene-1-carboxylate synthase: menD (MORIYA_1409).
3. 2-Succinyl-5-enolpyruvyl-6-hydroxy-3-cyclohexene-1-carboxylate => (1R,6R)-6-Hydroxy-2-succinylcyclohexa-2,4-diene-1-carboxylate. 2-Succinyl-5-enolpyruvyl-6-hydroxy-3-cyclohexene-1-carboxylate <=> (1R,6R)-6-Hydroxy-2-succinylcyclohexa-2,4-diene-1-carboxylate + Pyruvate (R08166, EC 4.2.99.20). Catalysed by 2-succinyl-6-hydroxy-2,4-cyclohexadiene-1-carboxylate synthase: menH (MORIYA_1408).
4. (1R,6R)-6-Hydroxy-2-succinylcyclohexa-2,4-diene-1-carboxylate => 2-Succinylbenzoate. 2-Succinylbenzoate + H2O <=> (1R,6R)-6-Hydroxy-2-succinylcyclohexa-2,4-diene-1-carboxylate (R04031, EC 4.2.1.113). Catalysed by o-succinylbenzoate synthase: menC (MORIYA_1406).
5. 2-Succinylbenzoate => 2-Succinylbenzoyl-CoA. ATP + 2-Succinylbenzoate + CoA <=> AMP + Diphosphate + 2-Succinylbenzoyl-CoA (R04030, EC 6.2.1.26). Catalysed by o-succinylbenzoate---CoA ligase: MORIYA_1405.
6. 2-Succinylbenzoyl-CoA => 1,4-Dihydroxy-2-naphthoyl-CoA. 2-Succinylbenzoyl-CoA <=> 1,4-Dihydroxy-2-naphthoyl-CoA + H2O (R07263, EC 4.1.3.36). Catalysed by naphthoate synthase: menB (MORIYA_1407).
7. 1,4-Dihydroxy-2-naphthoyl-CoA => 1,4-Dihydroxy-2-naphthoate. Reaction R07262. No gene is listed for this step.
8. 1,4-Dihydroxy-2-naphthoate + all-trans-Polyprenyl diphosphate => Demethylmenaquinol. all-trans-Polyprenyl diphosphate + 1,4-Dihydroxy-2-naphthoate <=> Demethylmenaquinol + Diphosphate + CO2 (R10757, EC 2.5.1.74). Catalysed by 1,4-dihydroxy-2-naphthoate polyprenyltransferase: menA (MORIYA_1703), MORIYA_2432.
9. Demethylmenaquinol => Menaquinol. Demethylmenaquinol + S-Adenosyl-L-methionine <=> Menaquinol + S-Adenosyl-L-homocysteine (R09736, EC 2.1.1.163). Catalysed by demethylmenaquinone methyltransferase / 2-methoxy-6-polyprenyl-1,4-benzoquinol methylase: ubiE.

## Reaction sequence 21 (genes listed for only part of it)
1. Malonyl-[acyl-carrier protein] => Malonyl-[acp] methyl ester. S-Adenosyl-L-methionine + Malonyl-[acyl-carrier protein] <=> S-Adenosyl-L-homocysteine + Malonyl-[acp] methyl ester (R09543, EC 2.1.1.197). Catalysed by malonyl-CoA O-methyltransferase: bioC (MORIYA_1052).
2. Malonyl-[acp] methyl ester => 3-Ketoglutaryl-[acp] methyl ester. Malonyl-[acp] methyl ester + Malonyl-[acyl-carrier protein] <=> 3-Ketoglutaryl-[acp] methyl ester + CO2 + Acyl-carrier protein (R10115, EC 2.3.1.179, 2.3.1.41). Catalysed by 3-oxoacyl-[acyl-carrier-protein] synthase I: fabB (MORIYA_0113), MORIYA_0174; 3-oxoacyl-[acyl-carrier-protein] synthase II: MORIYA_0177, fabF (MORIYA_0962).
3. 3-Ketoglutaryl-[acp] methyl ester => 3-Hydroxyglutaryl-[acp] methyl ester. 3-Ketoglutaryl-[acp] methyl ester + NADPH + H+ <=> 3-Hydroxyglutaryl-[acp] methyl ester + NADP+ (R10116, EC 1.1.1.100). Catalysed by 3-oxoacyl-[acyl-carrier protein] reductase: fabG (MORIYA_0176), fabG (MORIYA_0964), MORIYA_0987.
4. 3-Hydroxyglutaryl-[acp] methyl ester => Enoylglutaryl-[acp] methyl ester. 3-Hydroxyglutaryl-[acp] methyl ester <=> Enoylglutaryl-[acp] methyl ester + H2O (R10117, EC 4.2.1.59). Catalysed by 3-hydroxyacyl-[acyl-carrier-protein] dehydratase: fabZ (MORIYA_3601).
5. Enoylglutaryl-[acp] methyl ester => Glutaryl-[acp] methyl ester. Reaction R10118. No gene is listed for this step.
6. Glutaryl-[acp] methyl ester => 3-Ketopimeloyl-[acp] methyl ester. Glutaryl-[acp] methyl ester + Malonyl-[acyl-carrier protein] <=> 3-Ketopimeloyl-[acp] methyl ester + CO2 + Acyl-carrier protein (R10119, EC 2.3.1.179, 2.3.1.41). Catalysed by 3-oxoacyl-[acyl-carrier-protein] synthase I: fabB, MORIYA_0174; 3-oxoacyl-[acyl-carrier-protein] synthase II: MORIYA_0177, fabF.
7. 3-Ketopimeloyl-[acp] methyl ester => 3-Hydroxypimeloyl-[acp] methyl ester. 3-Ketopimeloyl-[acp] methyl ester + NADPH + H+ <=> 3-Hydroxypimeloyl-[acp] methyl ester + NADP+ (R10120, EC 1.1.1.100). Catalysed by 3-oxoacyl-[acyl-carrier protein] reductase: fabG, MORIYA_0987.
8. 3-Hydroxypimeloyl-[acp] methyl ester => Enoylpimeloyl-[acp] methyl ester. 3-Hydroxypimeloyl-[acp] methyl ester <=> Enoylpimeloyl-[acp] methyl ester + H2O (R10121, EC 4.2.1.59). Catalysed by 3-hydroxyacyl-[acyl-carrier-protein] dehydratase: fabZ.
9. Enoylpimeloyl-[acp] methyl ester => Pimeloyl-[acyl-carrier protein] methyl ester. Reaction R10122. No gene is listed for this step.
10. Pimeloyl-[acyl-carrier protein] methyl ester => Pimeloyl-[acyl-carrier protein]. Pimeloyl-[acyl-carrier protein] methyl ester + H2O <=> Pimeloyl-[acyl-carrier protein] + Methanol (R09725, EC 3.1.1.85). Catalysed by pimeloyl-[acyl-carrier protein] methyl ester esterase: bioH (MORIYA_3206).

## Reaction sequence 22 (genes listed for only part of it)
1. Sulfur-carrier protein => Adenylyl-[sulfur-carrier protein]. Reaction R07459. No gene is listed for this step.
2. Adenylyl-[sulfur-carrier protein] => Thiocarboxy-[sulfur-carrier protein]. [Enzyme]-S-sulfanylcysteine + Adenylyl-[sulfur-carrier protein] + Reduced acceptor <=> AMP + Thiocarboxy-[sulfur-carrier protein] + [Enzyme]-cysteine + Acceptor (R07461, EC 2.8.1.4). Catalysed by tRNA uracil 4-sulfurtransferase: thiI (MORIYA_2379).
3. New starting compound: L-Tyrosine => Iminoglycine. L-Tyrosine + S-Adenosyl-L-methionine + Reduced acceptor <=> Iminoglycine + 4-Cresol + 5'-Deoxyadenosine + L-Methionine + Acceptor (R10246, EC 4.1.99.19). Catalysed by 2-iminoacetate synthase: thiH (MORIYA_2738).
4. 1-Deoxy-D-xylulose 5-phosphate + Iminoglycine + Thiocarboxy-[sulfur-carrier protein] => 2-[(2R,5Z)-2-Carboxy-4-methylthiazol-5(2H)-ylidene]ethyl phosphate. 1-Deoxy-D-xylulose 5-phosphate + Iminoglycine + Thiocarboxy-[sulfur-carrier protein] <=> 2-[(2R,5Z)-2-Carboxy-4-methylthiazol-5(2H)-ylidene]ethyl phosphate + Sulfur-carrier protein + 2 H2O (R10247, EC 2.8.1.10). Catalysed by thiazole synthase: thiG (MORIYA_2739).
5. 2-[(2R,5Z)-2-Carboxy-4-methylthiazol-5(2H)-ylidene]ethyl phosphate => 2-(2-Carboxy-4-methylthiazol-5-yl)ethyl phosphate. Reaction R09977. No gene is listed for this step.
6. New starting compound: Aminoimidazole ribotide => 4-Amino-2-methyl-5-(phosphooxymethyl)pyrimidine. Aminoimidazole ribotide + S-Adenosyl-L-methionine <=> 4-Amino-2-methyl-5-(phosphooxymethyl)pyrimidine + 5'-Deoxyadenosine + L-Methionine + Formate + CO (R03472, EC 4.1.99.17). Catalysed by phosphomethylpyrimidine synthase: thiC (MORIYA_2743).
7. 4-Amino-2-methyl-5-(phosphooxymethyl)pyrimidine => 4-Amino-5-hydroxymethyl-2-methylpyrimidine diphosphate. ATP + 4-Amino-2-methyl-5-(phosphooxymethyl)pyrimidine <=> ADP + 4-Amino-5-hydroxymethyl-2-methylpyrimidine diphosphate (R04509, EC 2.7.4.7). Catalysed by hydroxymethylpyrimidine/phosphomethylpyrimidine kinase: thiD (MORIYA_0356); hydroxymethylpyrimidine kinase / phosphomethylpyrimidine kinase / thiamine-phosphate diphosphorylase: thiE (MORIYA_2742).
8. 4-Amino-5-hydroxymethyl-2-methylpyrimidine diphosphate + 2-(2-Carboxy-4-methylthiazol-5-yl)ethyl phosphate => Thiamin monophosphate. 4-Amino-5-hydroxymethyl-2-methylpyrimidine diphosphate + 2-(2-Carboxy-4-methylthiazol-5-yl)ethyl phosphate <=> Thiamin monophosphate + Diphosphate + CO2 (R10712, EC 2.5.1.3). Catalysed by hydroxymethylpyrimidine kinase / phosphomethylpyrimidine kinase / thiamine-phosphate diphosphorylase: thiE.
9. Thiamin monophosphate => Thiamin diphosphate. ATP + Thiamin monophosphate <=> ADP + Thiamin diphosphate (R00617, EC 2.7.4.16). Catalysed by thiamine-monophosphate kinase: thiL (MORIYA_3719).

## Reaction sequence 23 (genes listed for only part of it)
1. Tetrahydrofolate => 5,10-Methylenetetrahydrofolate. 5,10-Methylenetetrahydrofolate + Glycine + H2O <=> Tetrahydrofolate + L-Serine (R00945, EC 2.1.2.1). Catalysed by glycine hydroxymethyltransferase: glyA (MORIYA_3711).
2. 5,10-Methylenetetrahydrofolate <=> 5,10-Methenyltetrahydrofolate. 5,10-Methylenetetrahydrofolate + NADP+ <=> 5,10-Methenyltetrahydrofolate + NADPH (R01220, EC 1.5.1.5). Catalysed by methylenetetrahydrofolate dehydrogenase (NADP+) / methenyltetrahydrofolate cyclohydrolase: folD (MORIYA_0127).
3. 5,10-Methenyltetrahydrofolate <=> 10-Formyltetrahydrofolate. 5,10-Methenyltetrahydrofolate + H2O <=> 10-Formyltetrahydrofolate + H+ (R01655, EC 3.5.4.9). Catalysed by methylenetetrahydrofolate dehydrogenase (NADP+) / methenyltetrahydrofolate cyclohydrolase: folD.
4. 10-Formyltetrahydrofolate => Tetrahydrofolate. Reaction R00943. No gene is listed for this step.

## Further reactions
- Coproporphyrin III => Fe-coproporphyrin III. Fe-coproporphyrin III + 2 H+ <=> Coproporphyrin III + Fe2+ (R11329, EC 4.99.1.9). Catalysed by protoporphyrin/coproporphyrin ferrochelatase: hemH.
- D-Glucose 1-phosphate => UDP-glucose. UTP + D-Glucose 1-phosphate <=> Diphosphate + UDP-glucose (R00289, EC 2.7.7.9). Catalysed by UTP--glucose-1-phosphate uridylyltransferase: galU (MORIYA_3313), galU (MORIYA_3709).
- UDP-glucose => UDP-glucuronate. UDP-glucose + H2O + 2 NAD+ <=> UDP-glucuronate + 2 NADH + 2 H+ (R00286, EC 1.1.1.22). Catalysed by UDPglucose 6-dehydrogenase: ugd (MORIYA_3314), ugd (MORIYA_3707).
- Thiamin monophosphate => Thiamine. Thiamin monophosphate + H2O <=> Thiamine + Orthophosphate (R02135, EC 3.1.3.1). Catalysed by alkaline phosphatase: MORIYA_1135.
- 8-Amino-7-(carboxyamino)nonanoate => Dethiobiotin. 8-Amino-7-(carboxyamino)nonanoate + ATP <=> Dethiobiotin + ADP + Orthophosphate (R12934, EC 6.3.3.3). Catalysed by dethiobiotin synthetase: bioD.
- Chorismate => 4-Amino-4-deoxychorismate. Chorismate + L-Glutamine <=> 4-Amino-4-deoxychorismate + L-Glutamate (R01716, EC 2.6.1.85). Catalysed by para-aminobenzoate synthetase component II: pabA (MORIYA_2655); para-aminobenzoate synthetase component I: pabB (MORIYA_4007).
- 4-Amino-4-deoxychorismate => 4-Aminobenzoate. 4-Amino-4-deoxychorismate <=> 4-Aminobenzoate + Pyruvate (R05553, EC 4.1.3.38). Catalysed by 4-amino-4-deoxychorismate lyase: pabC (MORIYA_4093).
- Phylloquinone => Phylloquinol. Phylloquinone + NADH + H+ <=> Phylloquinol + NAD+ (R03816, EC 1.6.5.2). Catalysed by NAD(P)H dehydrogenase (quinone): MORIYA_2643.
- Heme => Heme O. Heme + H2O + trans,trans-Farnesyl diphosphate <=> Heme O + Diphosphate (R07411, EC 2.5.1.141). Catalysed by heme o synthase: cyoE (MORIYA_4047).
- Heme O => Heme A. Heme O + H2O + 2 Acceptor <=> Heme A + 2 Reduced acceptor (R07412, EC 1.17.99.9). Catalysed by heme a synthase: MORIYA_4048.
- GTP => 7,8-Dihydroneopterin 3'-triphosphate. GTP + H2O <=> 7,8-Dihydroneopterin 3'-triphosphate + Formate (R00424, EC 3.5.4.16). Catalysed by GTP cyclohydrolase IA: folE.
- 4-Methyl-5-(2-phosphooxyethyl)thiazole + 4-Amino-5-hydroxymethyl-2-methylpyrimidine diphosphate => Thiamin monophosphate. 4-Amino-5-hydroxymethyl-2-methylpyrimidine diphosphate + 4-Methyl-5-(2-phosphooxyethyl)thiazole <=> Diphosphate + Thiamin monophosphate (R03223, EC 2.5.1.3). Catalysed by hydroxymethylpyrimidine kinase / phosphomethylpyrimidine kinase / thiamine-phosphate diphosphorylase: thiE.
- Menaquinone => Menaquinol. Menaquinone + H+ + NADH <=> Menaquinol + NAD+ (R02964, EC 1.6.5.2). Catalysed by NAD(P)H dehydrogenase (quinone): MORIYA_2643.
- NAD+ => NADP+. ATP + NAD+ <=> ADP + NADP+ (R00104, EC 2.7.1.23). Catalysed by NAD+ kinase: yfjB (MORIYA_3757).
- Dihydrofolate <=> Folate. Dihydrofolate + NAD+ <=> Folate + NADH + H+ (R02235, EC 1.5.1.3). Catalysed by dihydrofolate reductase: folA.
- Folate => Tetrahydrofolate. Tetrahydrofolate + 2 NAD+ <=> Folate + 2 NADH + 2 H+ (R00937, EC 1.5.1.3). Catalysed by dihydrofolate reductase: folA.
- Tetrahydrofolate <=> THF-L-glutamate. ATP + Tetrahydrofolate + L-Glutamate <=> ADP + Orthophosphate + THF-L-glutamate (R00942, EC 6.3.2.17). Catalysed by dihydrofolate synthase / folylpolyglutamate synthase: folC.
- Folate => Tetrahydrofolate. Tetrahydrofolate + 2 NADP+ <=> Folate + 2 NADPH + 2 H+ (R00940, EC 1.5.1.3). Catalysed by dihydrofolate reductase: folA.
- Dihydrofolate <=> Folate. Dihydrofolate + NADP+ <=> Folate + NADPH + H+ (R02236, EC 1.5.1.3). Catalysed by dihydrofolate reductase: folA.
- UDP-glucuronate <=> UDP-D-galacturonate (R01385, EC 5.1.3.6). Catalysed by UDP-glucuronate 4-epimerase: MORIYA_3708.
- Thiamine => 5-(2-Hydroxyethyl)-4-methylthiazole + 4-Amino-5-hydroxymethyl-2-methylpyrimidine. Thiamine + H2O <=> 4-Amino-5-hydroxymethyl-2-methylpyrimidine + 5-(2-Hydroxyethyl)-4-methylthiazole + H+ (R02133, EC 3.5.99.2). Catalysed by thiaminase (transcriptional activator TenA): MORIYA_0352.
- 4-Amino-5-hydroxymethyl-2-methylpyrimidine => 4-Amino-2-methyl-5-(phosphooxymethyl)pyrimidine. ATP + 4-Amino-5-hydroxymethyl-2-methylpyrimidine <=> ADP + 4-Amino-2-methyl-5-(phosphooxymethyl)pyrimidine (R03471, EC 2.7.1.49). Catalysed by hydroxymethylpyrimidine/phosphomethylpyrimidine kinase: thiD; hydroxymethylpyrimidine kinase / phosphomethylpyrimidine kinase / thiamine-phosphate diphosphorylase: thiE.
- Enzyme N6-(dihydrolipoyl)lysine <=> Enzyme N6-(lipoyl)lysine. Enzyme N6-(dihydrolipoyl)lysine + NAD+ <=> Enzyme N6-(lipoyl)lysine + NADH + H+ (R07618, EC 1.8.1.4). Catalysed by dihydrolipoyl dehydrogenase: MORIYA_0578, lpd (MORIYA_3305), MORIYA_4305.
- L-Methionine => S-Adenosyl-L-methionine. Orthophosphate + Diphosphate + S-Adenosyl-L-methionine <=> ATP + L-Methionine + H2O (R00177, EC 2.5.1.6). Catalysed by S-adenosylmethionine synthetase: metK (MORIYA_3854).
- Cob(I)alamin => Cobamide coenzyme. ATP + Cob(I)alamin <=> Triphosphate + Cobamide coenzyme (R01492, EC 2.5.1.17). Catalysed by cob(I)alamin adenosyltransferase: btuR.
- 3-(4-Hydroxyphenyl)pyruvate => Homogentisate. 3-(4-Hydroxyphenyl)pyruvate + Oxygen <=> Homogentisate + CO2 (R02521, EC 1.13.11.27). Catalysed by 4-hydroxyphenylpyruvate dioxygenase: hpd (MORIYA_3115).
- L-Cysteine => [Enzyme]-S-sulfanylcysteine. [Enzyme]-cysteine + L-Cysteine <=> [Enzyme]-S-sulfanylcysteine + L-Alanine (R07460, EC 2.8.1.7). Catalysed by cysteine desulfurase: iscS (MORIYA_2276).
- Reduced FMN => Dimethylbenzimidazole. Reduced FMN + Oxygen <=> Dimethylbenzimidazole + D-Erythrose 4-phosphate + H2O (R09083, EC 1.13.11.79). Catalysed by 5,6-dimethylbenzimidazole synthase: bluB (MORIYA_4222).
- 7,8-Dihydrobiopterin => Tetrahydrobiopterin. Tetrahydrobiopterin + NADP+ <=> 7,8-Dihydrobiopterin + NADPH + H+ (R11765, EC 1.5.1.3). Catalysed by dihydrofolate reductase: folA.
- THF-polyglutamate <=> THF-polyglutamate. ATP + THF-polyglutamate(n) + L-Glutamate <=> ADP + Orthophosphate + THF-polyglutamate(n+1) (R04241, EC 6.3.2.17). Catalysed by dihydrofolate synthase / folylpolyglutamate synthase: folC.

## Other genes on the map
- yhbT (MORIYA_3781): putative lipid carrier protein [K24843]

Name of this pathway: Biosynthesis of cofactors - Moritella yayanosii
KEGG pathway mya01240

## Modules complete in this genome
- Riboflavin biosynthesis, plants and bacteria, GTP => riboflavin/FMN/FAD (M00125)
- Tetrahydrofolate biosynthesis, GTP => THF (M00126)
- Adenine ribonucleotide biosynthesis, IMP => ADP,ATP (M00049)
- De novo pyrimidine biosynthesis, glutamine (+ PRPP) => UMP (M00051)
- Pyrimidine ribonucleotide biosynthesis, UMP => UDP/UTP,CDP/CTP (M00052)
- NAD biosynthesis, aspartate => quinolinate => NAD (M00115)
- Ubiquinone biosynthesis, prokaryotes, chorismate (+ polyprenyl-PP) => ubiquinol (M00117)
- Glutathione biosynthesis, glutamate => glutathione (M00118)
- Pantothenate biosynthesis, valine/L-aspartate => pantothenate (M00119)
- Coenzyme A biosynthesis, pantothenate => CoA (M00120)
- Heme biosynthesis, plants and bacteria, glutamate => heme (M00121)
- Cobalamin biosynthesis, cobyrinate a,c-diamide => cobalamin (M00122)
- Biotin biosynthesis, pimeloyl-ACP/CoA => biotin (M00123)
- Pyridoxal phosphate biosynthesis, erythrose-4P => pyridoxal-P (M00124)
- Lipoic acid biosynthesis, plants and bacteria, octanoyl-ACP => dihydrolipoyl-E2/H (M00881)
- Molybdenum cofactor biosynthesis, GTP => molybdenum cofactor (M00880)
- Ubiquinone biosynthesis, O2-independent, prokaryotes, chorismate (+ polyprenyl-PP) => ubiquinol (M00989)
